One subsystem of AGORA2 Escherichia coli NCCP15658, a genome-scale metabolic model of Escherichia coli NCCP15658, version 2.01: 205 reactions and 75 genes (part 1 of 2).

- 2-Acyl-1-(1-Alkenyl)-Sn-Glycero-3-Phosphate + H2O <-> 1-Alkenyl-2-acylglycerol + 2 H+ + phosphate in the cytosol. 2-Acyl-1-(1-alkenyl)-sn-glycero-3-phosphate hydrolase, encoded by WP_001302045.1.
- 1-Alkenyl-2-acylglycerol + CDPcholine <-> Choline plasmalogen + CMP + H+ in the cytosol. CDPcholine:1-alkenyl-2-acylglycerol cholinephosphotransferase, encoded by WP_001295633.1.
- 1-alkyl-sn-glycerol 3-phosphate(1-) + Acetyl-CoA + H+ <-> 2-Acetyl-1-alkyl-sn-glycero-3-phosphate + CoA in the cytosol. Acetyl-CoA:1-alkyl-sn-glycero-3-phosphate 2-O-acetyltransferase, encoded by WP_000989419.1 or WAI_RS0111220.
- 14-methyl-hexa-decanoyl-ACP + CoA <-> acyl carrier protein + fa12coa,Anteiso-C17:0 CoA Anteisoheptadecanoyl-CoA in the cytosol. 14-methyl-hexa-decanoyl-ACP[acyl-carrier-protein] transferase (EC 2.3.1.180), encoded by WAI_RS0106775.
- 2-methylbutanoyl-CoA(4-) + acyl carrier protein <-> 2-methylbutanoyl-ACP,2-methylbutyryl-ACP + CoA in the cytosol. 2-methylbutanoyl-CoA[acyl-carrier-protein] transferase (EC 2.3.1.180), encoded by WAI_RS0106775.
- 12-methyl-tetra-decanoyl-ACP + CoA <-> acyl carrier protein + fa4coa,Anteiso-C15:0 CoA Anteisopentadecanoyl-CoA in the cytosol. 12-methyl-tetra-decanoyl-ACP[acyl-carrier-protein] transferase (EC 2.3.1.180), encoded by WAI_RS0106775.
- acyl carrier protein + isobutyryl-CoA(4-) <-> 2-methylpropionyl-ACP,isobutyryl-ACP + CoA in the cytosol. 2-methylpropionyl-CoA[acyl-carrier-protein] transferase (EC 2.3.1.180), encoded by WAI_RS0106775.
- 14-methyl-pentadecanoyl-ACP + CoA <-> acyl carrier protein + fa6coa,Iso-C16:0 CoA Isohexadecanoyl-CoA in the cytosol. 14-methyl-pentadecanoyl-ACP[acyl-carrier-protein] transferase (EC 2.3.1.180), encoded by WAI_RS0106775.
- 15-methyl-hexa-decanoyl-ACP + CoA <-> acyl carrier protein + fa11coa, Iso-C17:0 CoA Isoheptadecanoyl-CoA in the cytosol. 15-methyl-hexa-decanoyl-ACP[acyl-carrier-protein] transferase (EC 2.3.1.180), encoded by WAI_RS0106775.
- 13-methyl-tetra-decanoyl-ACP + CoA <-> acyl carrier protein + fa3coa,Iso-C15:0 CoA Isopentadecanoyl-CoA in the cytosol. 13-methyl-tetra-decanoyl-ACP[acyl-carrier-protein] transferase (EC 2.3.1.180), encoded by WAI_RS0106775.
- 12-methyl-tridecanoyl-ACP + CoA <-> acyl carrier protein + fa1coa,Iso-C14:0 CoA Isotetradecanoyl-CoA in the cytosol. 12-methyl-tridecanoyl-ACP[acyl-carrier-protein] transferase (EC 2.3.1.180), encoded by WAI_RS0106775.
- acyl carrier protein + Isovaleryl-CoA <-> 3-methylbutanoyl-ACP,isovaleryl-ACP + CoA in the cytosol. 3-methylbutanoyl-CoA[acyl-carrier-protein] transferase (EC 2.3.1.180), encoded by WAI_RS0106775.
- CoA + Palmitoyl-ACP (n-C16:0ACP) <-> acyl carrier protein + Palmitoyl-CoA (n-C16:0CoA) in the cytosol. hexadecanoyl-ACP[acyl-carrier-protein] transferase (EC 2.3.1.180), encoded by WAI_RS0106775.
- CoA + Octadecanoyl-ACP (n-C18:0ACP) <-> acyl carrier protein + Stearoyl-CoA (n-C18:0CoA) in the cytosol. stearyl-ACP[acyl-carrier-protein] transferase (EC 2.3.1.180), encoded by WAI_RS0106775.
- CoA + Myristoyl-ACP (n-C14:0ACP) <-> acyl carrier protein + Tetradecanoyl-CoA (n-C14:0CoA) in the cytosol. tetradecanoyl-ACP[acyl-carrier-protein] transferase (EC 2.3.1.180), encoded by WAI_RS0106775.
- 1-tetradecanoyl-sn-glycerol 3-phosphate + Tetradecanoyl-CoA (n-C14:0CoA) -> CoA + 1,2-ditetradecanoyl-sn-glycerol 3-phosphate in the cytosol. myristoyl-1-acylglycerol-3-phosphate O-acyltransferase (EC 2.3.1.51), encoded by WAI_RS0119135 or WP_000965712.1 or WP_001302735.1.
- CTP + H+ + 1,2-ditetradecanoyl-sn-glycerol 3-phosphate -> CDP-1,2-ditetradecanoylglycerol + Diphosphate in the cytosol. CDP-diacylglycerol synthetase (n-C14:0) (EC 2.7.7.41), encoded by WAI_RS0100860 or WP_000890958.1 or WAI_RS0109050 or WP_000922446.1.
- CDP-1,2-ditetradecanoylglycerol + H2O -> CMP + 2 H+ + 1,2-ditetradecanoyl-sn-glycerol 3-phosphate in the cytosol. CDP-Diacylglycerol pyrophostatase (n-C14:0) (EC 3.6.1.26), encoded by WP_000708998.1 or WAI_RS0124080.
- CDP-1,2-ditetradecanoylglycerol + Glycerol 3-phosphate -> CMP + H+ + Phosphatidylglycerophosphate (ditetradecanoyl, n-C14:0) in the cytosol. Phosphatidylglycerol synthase (n-C14:0) (EC 2.7.8.5), encoded by WAI_RS0109045 or WP_001160187.1 or WAI_RS0112235.
- H2O + Phosphatidylglycerophosphate (ditetradecanoyl, n-C14:0) -> Phosphatidylglycerol (ditetradecanoyl, n-C14:0) + phosphate in the cytosol. phosphatidylglycerol phosphate phosphatase (n-C14:0) (EC 3.1.3.27), encoded by (WP_000154043.1 or WAI_RS0102350) or (WP_001256538.1 or WAI_RS0108600).
- 2 Phosphatidylglycerol (ditetradecanoyl, n-C14:0) <-> cardiolipin (tetratetradecanoyl, n-C14:0) + Glycerol in the cytosol. myristoyl-cardiolipin synthase (EC 2.7.8.-), encoded by WAI_RS0104405 or WAI_RS0108020.
- 2 Phosphatidylglycerol (dihexadecanoyl, n-C16:0) <-> cardiolipin (tetrahexadecanoyl, n-C16:0) + Glycerol in the cytosol. palmitoyl-cardiolipin synthase (EC 2.7.8.-), encoded by WAI_RS0104405 or WAI_RS0108020.
- 2 Phosphatidylglycerol (dioctadecanoyl, n-C18:0) <-> cardiolipin (tetraoctadecanoyl, n-C18:0) + Glycerol in the cytosol. stearoyl-cardiolipin synthase (EC 2.7.8.-), encoded by WAI_RS0108020 or WAI_RS0104405.
- 2 Phosphatidylglycerol (12-methyl-tetradecanoyl, anteiso-C15) <-> cardiolipin (12-methyl-tetradecanoyl, anteiso-C15) + Glycerol in the cytosol. anteisopentadecanoyl-cardiolipin synthase (EC 2.7.8.-), encoded by WAI_RS0104405 or WAI_RS0108020.
- 2 Phosphatidylglycerol (14-methyl-hexadecanoyl, anteiso-C17) <-> cardiolipin (14-methyl-hexadecanoyl, anteiso-C17) + Glycerol in the cytosol. anteisoheptadecanoyl-cardiolipin synthase (EC 2.7.8.-), encoded by WAI_RS0104405 or WAI_RS0108020.
- 2 Phosphatidylglycerol (12-methyltridecanoyl, iso-C14) <-> cardiolipin (12-methyl-tridecanoyl, iso-C14) + Glycerol in the cytosol. isotetradecanoyl-cardiolipin synthase (EC 2.7.8.-), encoded by WAI_RS0108020 or WAI_RS0104405.
- 2 Phosphatidylglycerol (13-methyltetradecanoyl, iso-C15) <-> cardiolipin (13-methyl-tetradecanoyl, iso-C15) + Glycerol in the cytosol. isopentadecanoyl-cardiolipin synthase (EC 2.7.8.-), encoded by WAI_RS0108020 or WAI_RS0104405.
- 2 Phosphatidylglycerol (14-methylpentadecanoyl, iso-C16) <-> cardiolipin (14-methyl-pentadecanoyl, iso-C16) + Glycerol in the cytosol. isohexadecanoyl-cardiolipin synthase (EC 2.7.8.-), encoded by WAI_RS0104405 or WAI_RS0108020.
- 2 Phosphatidylglycerol (15-methyl-hexadecanoyl, iso-C17) <-> cardiolipin (15-methyl-hexadecanoyl, iso-C17) + Glycerol in the cytosol. isoheptadecanoyl-cardiolipin synthase (EC 2.7.8.-), encoded by WAI_RS0108020 or WAI_RS0104405.
- Glycerol + NAD+ -> glycerone + H+ + NADH in the cytosol. Glycerol dehydrogenase (EC 1.1.1.6), encoded by (WP_000374012.1 or WAI_RS0103200 or WAI_RS0124250) or (WP_000374012.1 or WAI_RS0103200 or WAI_RS0124250).
- ATP + Glycerol -> ADP + Glycerol 3-phosphate + H+ in the cytosol. Glycerol Kinase (EC 2.7.1.30), encoded by WP_000136788.1 or WAI_RS0124120.
- Dodecanoyl-ACP (n-C12:0ACP) + Glycerol 3-phosphate -> 1-acyl-sn-glycerol 3-phosphate(2-) + acyl carrier protein in the cytosol. glycerol-3-phosphate acyltransferase (C12:0) (EC 2.3.1.15), encoded by (WAI_RS0124785 or WP_001272796.1) or (WAI_RS0119325 and WAI_RS0106765).
- 1-acyl-sn-glycerol 3-phosphate(2-) + Dodecanoyl-ACP (n-C12:0ACP) -> acyl carrier protein + 1,2-didodecanoyl-sn-glycerol 3-phosphate in the cytosol. 1-tetradecanoyl-sn-glycerol 3-phosphate O-acyltransferase (n-C12:0) (EC 2.3.1.51), encoded by WP_001302735.1 or WAI_RS0119135 or WP_000965712.1.
- CTP + H+ + 1,2-didodecanoyl-sn-glycerol 3-phosphate -> CDP-1,2-didodecanoylglycerol + Diphosphate in the cytosol. CDP-diacylglycerol synthetase (n-C12:0) (EC 2.7.7.41), encoded by WP_000890958.1 or WAI_RS0100860 or WAI_RS0109050 or WP_000922446.1.
- CDP-1,2-didodecanoylglycerol + H2O -> CMP + 2 H+ + 1,2-didodecanoyl-sn-glycerol 3-phosphate in the cytosol. CDP-Diacylglycerol pyrophostatase (n-C12:0) (EC 3.6.1.26), encoded by WAI_RS0124080 or WP_000708998.1.
- CDP-1,2-didodecanoylglycerol + Glycerol 3-phosphate -> CMP + H+ + Phosphatidylglycerophosphate (didodecanoyl, n-C12:0) in the cytosol. Phosphatidylglycerol synthase (n-C12:0) (EC 2.7.8.5), encoded by WAI_RS0109045 or WP_001160187.1 or WAI_RS0112235.
- H2O + Phosphatidylglycerophosphate (didodecanoyl, n-C12:0) -> Phosphatidylglycerol (didodecanoyl, n-C12:0) + phosphate in the cytosol. phosphatidylglycerol phosphate phosphatase (n-C14:0) (EC 3.1.3.27), encoded by (WP_000154043.1 or WAI_RS0102350) or (WAI_RS0108600 or WP_001256538.1).
- CDP-1,2-didodecanoylglycerol + L-serine -> CMP + H+ + phosphatidylserine (didodecanoyl, n-C12:0) in the cytosol. Phosphatidylserine syntase (n-C12:0) (EC 2.7.8.8), encoded by WAI_RS0116815.
- H+ + phosphatidylserine (didodecanoyl, n-C12:0) -> CO2 + phosphatidylethanolamine (didodecanoyl, n-C12:0) in the cytosol. Phosphatidylserine decarboxylase (n-C12:0) (EC 4.1.1.65), encoded by WAI_RS0125515.
- 1-acyl-sn-glycerol 3-phosphate(2-) + H2O -> laurate + Glycerol 3-phosphate + H+ in the cytosol. Lysophospholipase L1 (2-acylglycerophosphotidate, n-C12:0) (EC 3.1.1.5), encoded by WP_000487652.1 or WAI_RS0123590.
- Glycerol 3-phosphate + Myristoyl-ACP (n-C14:0ACP) -> 1-tetradecanoyl-sn-glycerol 3-phosphate + acyl carrier protein in the cytosol. glycerol-3-phosphate acyltransferase (C14:0) (EC 2.3.1.15), encoded by (WAI_RS0124785 or WP_001272796.1) or (WAI_RS0119325 and WAI_RS0106765).
- 1-tetradecanoyl-sn-glycerol 3-phosphate + Myristoyl-ACP (n-C14:0ACP) -> acyl carrier protein + 1,2-ditetradecanoyl-sn-glycerol 3-phosphate in the cytosol. 1-tetradecanoyl-sn-glycerol 3-phosphate O-acyltransferase (n-C14:0) (EC 2.3.1.51), encoded by WAI_RS0119135 or WP_000965712.1 or WP_001302735.1.
- 1-tetradecanoyl-sn-glycerol 3-phosphate + H2O -> Glycerol 3-phosphate + H+ + tetradecanoate (n-C14:0) in the cytosol. Lysophospholipase L1 (2-acylglycerophosphotidate, n-C14:0) (EC 3.1.1.5), encoded by WP_000487652.1 or WAI_RS0123590.
- Glycerol 3-phosphate + cis-tetradec-7-enoyl-[acyl-carrier protein] (n-C14:1) -> 1-tetradec-7-enoyl-sn-glycerol 3-phosphate + acyl carrier protein in the cytosol. glycerol-3-phosphate acyltransferase (C14:1) (EC 2.3.1.15), encoded by (WAI_RS0124785 or WP_001272796.1) or (WAI_RS0119325 and WAI_RS0106765).
- 1-tetradec-7-enoyl-sn-glycerol 3-phosphate + cis-tetradec-7-enoyl-[acyl-carrier protein] (n-C14:1) -> acyl carrier protein + 1,2-ditetradec-7-enoyl-sn-glycerol 3-phosphate in the cytosol. 1-tetradec-7-enoyl-sn-glycerol 3-phosphate O-acyltransferase (n-C14:1) (EC 2.3.1.51), encoded by WAI_RS0119135 or WP_000965712.1 or WP_001302735.1.
- CTP + H+ + 1,2-ditetradec-7-enoyl-sn-glycerol 3-phosphate -> CDP-1,2-ditetradec-7-enoylglycerol + Diphosphate in the cytosol. CDP-diacylglycerol synthetase (n-C14:1) (EC 2.7.7.41), encoded by WP_000890958.1 or WAI_RS0100860 or WAI_RS0109050 or WP_000922446.1.
- CDP-1,2-ditetradec-7-enoylglycerol + H2O -> CMP + 2 H+ + 1,2-ditetradec-7-enoyl-sn-glycerol 3-phosphate in the cytosol. CDP-Diacylglycerol pyrophostatase (n-C14:1) (EC 3.6.1.26), encoded by WAI_RS0124080 or WP_000708998.1.
- CDP-1,2-ditetradec-7-enoylglycerol + Glycerol 3-phosphate -> CMP + H+ + Phosphatidylglycerophosphate (ditetradec-7-enoyl, n-C14:1) in the cytosol. Phosphatidylglycerol synthase (n-C14:1) (EC 2.7.8.5), encoded by WP_001160187.1 or WAI_RS0112235 or WAI_RS0109045.
- H2O + Phosphatidylglycerophosphate (ditetradec-7-enoyl, n-C14:1) -> Phosphatidylglycerol (ditetradec-7-enoyl, n-C14:1) + phosphate in the cytosol. phosphatidylglycerol phosphate phosphatase (n-C14:1) (EC 3.1.3.27), encoded by (WP_000154043.1 or WAI_RS0102350) or (WAI_RS0108600 or WP_001256538.1).
- CDP-1,2-ditetradec-7-enoylglycerol + L-serine -> CMP + H+ + phosphatidylserine (ditetradec-7-enoyl, n-C14:1) in the cytosol. Phosphatidylserine syntase (n-C14:1) (EC 2.7.8.8), encoded by WAI_RS0116815.
- H+ + phosphatidylserine (ditetradec-7-enoyl, n-C14:1) -> CO2 + phosphatidylethanolamine (ditetradec-7-enoyl, n-C14:1) in the cytosol. Phosphatidylserine decarboxylase (n-C14:1) (EC 4.1.1.65), encoded by WAI_RS0125515.
- 1-tetradec-7-enoyl-sn-glycerol 3-phosphate + H2O -> Glycerol 3-phosphate + H+ + tetradecenoate (n-C14:1) in the cytosol. Lysophospholipase L1 (2-acylglycerophosphotidate, n-C14:1) (EC 3.1.1.5), encoded by WAI_RS0123590 or WP_000487652.1.
- Glycerol 3-phosphate + Palmitoyl-ACP (n-C16:0ACP) -> 1-hexadecanoyl-sn-glycerol 3-phosphate + acyl carrier protein in the cytosol. glycerol-3-phosphate acyltransferase (C16:0) (EC 2.3.1.15), encoded by (WP_001272796.1 or WAI_RS0124785) or (WAI_RS0119325 and WAI_RS0106765).
- 1-hexadecanoyl-sn-glycerol 3-phosphate + Palmitoyl-CoA (n-C16:0CoA) -> CoA + 1,2-dihexadecanoyl-sn-glycerol 3-phosphate in the cytosol. palmitoyl-1-acylglycerol-3-phosphate O-acyltransferase (EC 2.3.1.51), encoded by WAI_RS0119135 or WP_000965712.1 or WP_001302735.1.
- CTP + H+ + 1,2-dihexadecanoyl-sn-glycerol 3-phosphate -> CDP-1,2-dihexadecanoylglycerol + Diphosphate in the cytosol. CDP-diacylglycerol synthetase (n-C16:0) (EC 2.7.7.41), encoded by WP_000922446.1 or WAI_RS0100860 or WP_000890958.1 or WAI_RS0109050.
- CDP-1,2-dihexadecanoylglycerol + H2O -> CMP + 2 H+ + 1,2-dihexadecanoyl-sn-glycerol 3-phosphate in the cytosol. CDP-Diacylglycerol pyrophostatase (n-C16:0) (EC 3.6.1.26), encoded by WP_000708998.1 or WAI_RS0124080.
- CDP-1,2-dihexadecanoylglycerol + Glycerol 3-phosphate -> CMP + H+ + Phosphatidylglycerophosphate (dihexadecanoyl, n-C16:0) in the cytosol. Phosphatidylglycerol synthase (n-C16:0) (EC 2.7.8.5), encoded by WAI_RS0112235 or WP_001160187.1 or WAI_RS0109045.
- H2O + Phosphatidylglycerophosphate (dihexadecanoyl, n-C16:0) -> Phosphatidylglycerol (dihexadecanoyl, n-C16:0) + phosphate in the cytosol. phosphatidylglycerol phosphate phosphatase (n-C16:0) (EC 3.1.3.27), encoded by (WAI_RS0102350 or WP_000154043.1) or (WP_001256538.1 or WAI_RS0108600).
- CDP-1,2-dihexadecanoylglycerol + L-serine -> CMP + H+ + phosphatidylserine (dihexadecanoyl, n-C16:0) in the cytosol. Phosphatidylserine syntase (n-C16:0) (EC 2.7.8.8), encoded by WAI_RS0116815.
- H+ + phosphatidylserine (dihexadecanoyl, n-C16:0) -> CO2 + phosphatidylethanolamine (dihexadecanoyl, n-C16:0) in the cytosol. Phosphatidylserine decarboxylase (n-C16:0) (EC 4.1.1.65), encoded by WAI_RS0125515.
- 1-hexadecanoyl-sn-glycerol 3-phosphate + Palmitoyl-ACP (n-C16:0ACP) -> acyl carrier protein + 1,2-dihexadecanoyl-sn-glycerol 3-phosphate in the cytosol. 1-hexadecanoyl-sn-glycerol 3-phosphate O-acyltransferase (n-C16:0) (EC 2.3.1.51), encoded by WAI_RS0119135 or WP_000965712.1 or WP_001302735.1.
- 1-hexadecanoyl-sn-glycerol 3-phosphate + H2O -> Glycerol 3-phosphate + H+ + Hexadecanoate (n-C16:0) in the cytosol. Lysophospholipase L1 (2-acylglycerophosphotidate, n-C16:0) (EC 3.1.1.5), encoded by WAI_RS0123590 or WP_000487652.1.
- Glycerol 3-phosphate + cis-hexadec-9-enoyl-[acyl-carrier protein] (n-C16:1) -> 1-hexadec-9-enoyl-sn-glycerol 3-phosphate + acyl carrier protein in the cytosol. glycerol-3-phosphate acyltransferase (C16:1) (EC 2.3.1.15), encoded by (WP_001272796.1 or WAI_RS0124785) or (WAI_RS0106765 and WAI_RS0119325).
- 1-hexadec-9-enoyl-sn-glycerol 3-phosphate + cis-hexadec-9-enoyl-[acyl-carrier protein] (n-C16:1) -> acyl carrier protein + 1,2-dihexadec-9-enoyl-sn-glycerol 3-phosphate in the cytosol. 1-hexadec-7-enoyl-sn-glycerol 3-phosphate O-acyltransferase (n-C16:1) (EC 2.3.1.51), encoded by WP_001302735.1 or WP_000965712.1 or WAI_RS0119135.
- CTP + H+ + 1,2-dihexadec-9-enoyl-sn-glycerol 3-phosphate -> CDP-1,2-dihexadec-9-enoylglycerol + Diphosphate in the cytosol. CDP-diacylglycerol synthetase (n-C16:1) (EC 2.7.7.41), encoded by WAI_RS0100860 or WP_000890958.1 or WAI_RS0109050 or WP_000922446.1.
- CDP-1,2-dihexadec-9-enoylglycerol + H2O -> CMP + 2 H+ + 1,2-dihexadec-9-enoyl-sn-glycerol 3-phosphate in the cytosol. CDP-Diacylglycerol pyrophostatase (n-C16:1) (EC 3.6.1.26), encoded by WP_000708998.1 or WAI_RS0124080.
- CDP-1,2-dihexadec-9-enoylglycerol + Glycerol 3-phosphate -> CMP + H+ + Phosphatidylglycerophosphate (dihexadec-9-enoyl, n-C16:1) in the cytosol. Phosphatidylglycerol synthase (n-C16:1) (EC 2.7.8.5), encoded by WP_001160187.1 or WAI_RS0112235 or WAI_RS0109045.
- H2O + Phosphatidylglycerophosphate (dihexadec-9-enoyl, n-C16:1) -> Phosphatidylglycerol (dihexadec-9-enoyl, n-C16:1) + phosphate in the cytosol. phosphatidylglycerol phosphate phosphatase (n-C16:1) (EC 3.1.3.27), encoded by (WAI_RS0102350 or WP_000154043.1) or (WAI_RS0108600 or WP_001256538.1).
- CDP-1,2-dihexadec-9-enoylglycerol + L-serine -> CMP + H+ + phosphatidylserine (dihexadec-9-enoyl, n-C16:1) in the cytosol. Phosphatidylserine syntase (n-C16:1) (EC 2.7.8.8), encoded by WAI_RS0116815.
- H+ + phosphatidylserine (dihexadec-9-enoyl, n-C16:1) -> CO2 + phosphatidylethanolamine (dihexadec-9enoyl, n-C16:1) in the cytosol. Phosphatidylserine decarboxylase (n-C16:1) (EC 4.1.1.65), encoded by WAI_RS0125515.
- 1-hexadec-9-enoyl-sn-glycerol 3-phosphate + H2O -> Glycerol 3-phosphate + H+ + Hexadecenoate (n-C16:1) in the cytosol. Lysophospholipase L1 (2-acylglycerophosphotidate, n-C16:1) (EC 3.1.1.5), encoded by WAI_RS0123590 or WP_000487652.1.
- Glycerol 3-phosphate + Octadecanoyl-ACP (n-C18:0ACP) -> 1-octadecanoyl-sn-glycerol 3-phosphate + acyl carrier protein in the cytosol. glycerol-3-phosphate acyltransferase (C18:0) (EC 2.3.1.15), encoded by (WP_001272796.1 or WAI_RS0124785) or (WAI_RS0106765 and WAI_RS0119325).
- 1-octadecanoyl-sn-glycerol 3-phosphate + Stearoyl-CoA (n-C18:0CoA) -> CoA + 1,2-dioctadecanoyl-sn-glycerol 3-phosphate in the cytosol. stearoyl-1-acylglycerol-3-phosphate O-acyltransferase (EC 2.3.1.51), encoded by WP_000965712.1 or WAI_RS0119135 or WP_001302735.1.
- CTP + H+ + 1,2-dioctadecanoyl-sn-glycerol 3-phosphate -> CDP-1,2-dioctadecanoylglycerol + Diphosphate in the cytosol. CDP-diacylglycerol synthetase (n-C18:0) (EC 2.7.7.41), encoded by WAI_RS0109050 or WP_000890958.1 or WAI_RS0100860 or WP_000922446.1.
- CDP-1,2-dioctadecanoylglycerol + H2O -> CMP + 2 H+ + 1,2-dioctadecanoyl-sn-glycerol 3-phosphate in the cytosol. CDP-Diacylglycerol pyrophostatase (n-C18:0) (EC 3.6.1.26), encoded by WP_000708998.1 or WAI_RS0124080.
- CDP-1,2-dioctadecanoylglycerol + Glycerol 3-phosphate -> CMP + H+ + Phosphatidylglycerophosphate (dioctadecanoyl, n-C18:0) in the cytosol. Phosphatidylglycerol synthase (n-C18:0) (EC 2.7.8.5), encoded by WAI_RS0112235 or WP_001160187.1 or WAI_RS0109045.
- H2O + Phosphatidylglycerophosphate (dioctadecanoyl, n-C18:0) -> Phosphatidylglycerol (dioctadecanoyl, n-C18:0) + phosphate in the cytosol. phosphatidylglycerol phosphate phosphatase (n-C18:0) (EC 3.1.3.27), encoded by (WP_000154043.1 or WAI_RS0102350) or (WP_001256538.1 or WAI_RS0108600).
- CDP-1,2-dioctadecanoylglycerol + L-serine -> CMP + H+ + phosphatidylserine (dioctadecanoyl, n-C18:0) in the cytosol. Phosphatidylserine syntase (n-C18:0) (EC 2.7.8.8), encoded by WAI_RS0116815.
- H+ + phosphatidylserine (dioctadecanoyl, n-C18:0) -> CO2 + phosphatidylethanolamine (dioctadecanoyl, n-C18:0) in the cytosol. Phosphatidylserine decarboxylase (n-C18:0) (EC 4.1.1.65), encoded by WAI_RS0125515.
- 1-octadecanoyl-sn-glycerol 3-phosphate + Octadecanoyl-ACP (n-C18:0ACP) -> acyl carrier protein + 1,2-dioctadecanoyl-sn-glycerol 3-phosphate in the cytosol. 1-octadecanoyl-sn-glycerol 3-phosphate O-acyltransferase (n-C18:0) (EC 2.3.1.51), encoded by WP_001302735.1 or WP_000965712.1 or WAI_RS0119135.
- 1-octadecanoyl-sn-glycerol 3-phosphate + H2O -> Glycerol 3-phosphate + H+ + octadecanoate (n-C18:0) in the cytosol. Lysophospholipase L1 (2-acylglycerophosphotidate, n-C18:0) (EC 3.1.1.5), encoded by WP_000487652.1 or WAI_RS0123590.
- Glycerol 3-phosphate + cis-octadec-11-enoyl-[acyl-carrier protein] (n-C18:1) -> 1-octadec-11-enoyl-sn-glycerol 3-phosphate + acyl carrier protein in the cytosol. glycerol-3-phosphate acyltransferase (C18:1) (EC 2.3.1.15), encoded by (WP_001272796.1 or WAI_RS0124785) or (WAI_RS0106765 and WAI_RS0119325).
- 1-octadec-11-enoyl-sn-glycerol 3-phosphate + cis-octadec-11-enoyl-[acyl-carrier protein] (n-C18:1) -> acyl carrier protein + 1,2-dioctadec-11-enoyl-sn-glycerol 3-phosphate in the cytosol. 1-octadec-7-enoyl-sn-glycerol 3-phosphate O-acyltransferase (n-C18:1) (EC 2.3.1.51), encoded by WP_001302735.1 or WAI_RS0119135 or WP_000965712.1.
- CTP + H+ + 1,2-dioctadec-11-enoyl-sn-glycerol 3-phosphate -> CDP-1,2-dioctadec-11-enoylglycerol + Diphosphate in the cytosol. CDP-diacylglycerol synthetase (n-C18:1) (EC 2.7.7.41), encoded by WP_000922446.1 or WP_000890958.1 or WAI_RS0100860 or WAI_RS0109050.
- CDP-1,2-dioctadec-11-enoylglycerol + H2O -> CMP + 2 H+ + 1,2-dioctadec-11-enoyl-sn-glycerol 3-phosphate in the cytosol. CDP-Diacylglycerol pyrophostatase (n-C18:1) (EC 3.6.1.26), encoded by WAI_RS0124080 or WP_000708998.1.
- CDP-1,2-dioctadec-11-enoylglycerol + Glycerol 3-phosphate -> CMP + H+ + Phosphatidylglycerophosphate (dioctadec-11-enoyl, n-C18:1) in the cytosol. Phosphatidylglycerol synthase (n-C18:1) (EC 2.7.8.5), encoded by WP_001160187.1 or WAI_RS0112235 or WAI_RS0109045.
- H2O + Phosphatidylglycerophosphate (dioctadec-11-enoyl, n-C18:1) -> Phosphatidylglycerol (dioctadec-11-enoyl, n-C18:1) + phosphate in the cytosol. phosphatidylglycerol phosphate phosphatase (n-C18:1) (EC 3.1.3.27), encoded by (WP_000154043.1 or WAI_RS0102350) or (WP_001256538.1 or WAI_RS0108600).
- CDP-1,2-dioctadec-11-enoylglycerol + L-serine -> CMP + H+ + phosphatidylserine (dioctadec-11-enoyl, n-C18:1) in the cytosol. Phosphatidylserine syntase (n-C18:1) (EC 2.7.8.8), encoded by WAI_RS0116815.
- H+ + phosphatidylserine (dioctadec-11-enoyl, n-C18:1) -> CO2 + phosphatidylethanolamine (dioctadec-11-enoyl, n-C18:1) in the cytosol. Phosphatidylserine decarboxylase (n-C18:1) (EC 4.1.1.65), encoded by WAI_RS0125515.
- 1-octadec-11-enoyl-sn-glycerol 3-phosphate + H2O -> Glycerol 3-phosphate + H+ + octadecenoate (n-C18:1) in the cytosol. Lysophospholipase L1 (2-acylglycerophosphotidate, n-C18:1) (EC 3.1.1.5), encoded by WAI_RS0123590 or WP_000487652.1.
- fa4coa,Anteiso-C15:0 CoA Anteisopentadecanoyl-CoA + Glycerol 3-phosphate + H+ -> 1-anteisopentadecanoyl-sn-glycerol 3-phosphate (12-methyl-tetradecanoyl, anteiso-C15) + CoA in the cytosol. anteisopentadecanoyl-glycerol-3-phosphate O-acyltransferase (EC 2.3.1.15), encoded by (WP_001272796.1 or WAI_RS0124785) or (WAI_RS0119325 and WAI_RS0106765).
- 1-anteisopentadecanoyl-sn-glycerol 3-phosphate (12-methyl-tetradecanoyl, anteiso-C15) + fa4coa,Anteiso-C15:0 CoA Anteisopentadecanoyl-CoA -> CoA + H+ + 1,2-dianteisopentadecanoyl-sn-glycerol 3-phosphate (12-methyl-tetradecanoyl, anteiso-C15) in the cytosol. anteisopentadecanoyl-1-acylglycerol-3-phosphate O-acyltransferase (EC 2.3.1.51), encoded by WP_000965712.1 or WAI_RS0119135 or WP_001302735.1.
- CTP + H+ + 1,2-dianteisopentadecanoyl-sn-glycerol 3-phosphate (12-methyl-tetradecanoyl, anteiso-C15) -> CDP-1,2-dianteisopentadecanoylglycerol (12-methyl-tetradecanoyl, anteiso-C15) + Diphosphate in the cytosol. anteisopentadecanoyl-phosphatidate cytidylyltransferase (EC 2.7.7.41), encoded by WAI_RS0100860 or WP_000890958.1 or WAI_RS0109050 or WP_000922446.1.
- CDP-1,2-dianteisopentadecanoylglycerol (12-methyl-tetradecanoyl, anteiso-C15) + Glycerol 3-phosphate -> CMP + H+ + Phosphatidylglycerophosphate (12-methyl-tetradecanoyl, anteiso-C15) in the cytosol. anteisopentadecanoyl-CDPdiacylglycerolsn-glycerol-3-phosphate 3-phosphatidyltransferase (EC 2.7.8.5), encoded by WAI_RS0109045 or WP_001160187.1 or WAI_RS0112235.
- H2O + Phosphatidylglycerophosphate (12-methyl-tetradecanoyl, anteiso-C15) -> Phosphatidylglycerol (12-methyl-tetradecanoyl, anteiso-C15) + phosphate in the cytosol. anteisopentadecanoyl-Phosphatidylglycerophosphate phosphohydrolase (EC 3.1.3.27), encoded by (WAI_RS0102350 or WP_000154043.1) or (WP_001256538.1 or WAI_RS0108600).
- CDP-1,2-dianteisopentadecanoylglycerol (12-methyl-tetradecanoyl, anteiso-C15) + L-serine -> CMP + H+ + Phosphatidylserine (12-methyl-tetradecanoyl, anteiso-C15) in the cytosol. anteisopentadecanoyl-CDPdiacylglycerol-serine O-phosphatidyltransferase (EC 2.7.8.8), encoded by WAI_RS0116815.
- H+ + Phosphatidylserine (12-methyl-tetradecanoyl, anteiso-C15) -> CO2 + Phosphatidylethanolamine (12-methyl-tetradecanoyl, anteiso-C15) in the cytosol. anteisopentadecanoyl-phosphatidylserine decarboxylase (EC 4.1.1.65), encoded by WAI_RS0125515.
- fa12coa,Anteiso-C17:0 CoA Anteisoheptadecanoyl-CoA + Glycerol 3-phosphate -> 1-anteisoheptadecanoyl-sn-glycerol 3-phosphate (14-methyl-hexadecanoyl, anteiso-C17) + CoA in the cytosol. anteisoheptadecanoyl-glycerol-3-phosphate O-acyltransferase (EC 2.3.1.15), encoded by (WP_001272796.1 or WAI_RS0124785) or (WAI_RS0106765 and WAI_RS0119325).
- 1-anteisoheptadecanoyl-sn-glycerol 3-phosphate (14-methyl-hexadecanoyl, anteiso-C17) + fa12coa,Anteiso-C17:0 CoA Anteisoheptadecanoyl-CoA -> CoA + 1,2-dianteisoheptadecanoyl-sn-glycerol 3-phosphate (14-methyl-hexadecanoyl, anteiso-C17) in the cytosol. anteisoheptadecanoyl-1-acylglycerol-3-phosphate O-acyltransferase (EC 2.3.1.51), encoded by WP_000965712.1 or WAI_RS0119135 or WP_001302735.1.
- CTP + H+ + 1,2-dianteisoheptadecanoyl-sn-glycerol 3-phosphate (14-methyl-hexadecanoyl, anteiso-C17) -> CDP-1,2-dianteisoheptadecanoylglycerol (14-methyl-hexadecanoyl, anteiso-C17) + Diphosphate in the cytosol. anteisoheptadecanoyl-phosphatidate cytidylyltransferase (EC 2.7.7.41), encoded by WAI_RS0109050 or WP_000890958.1 or WAI_RS0100860 or WP_000922446.1.
- CDP-1,2-dianteisoheptadecanoylglycerol (14-methyl-hexadecanoyl, anteiso-C17) + Glycerol 3-phosphate -> CMP + H+ + Phosphatidylglycerophosphate (14-methyl-hexadecanoyl, anteiso-C17) in the cytosol. anteisoheptadecanoyl-CDPdiacylglycerolsn-glycerol-3-phosphate 3-phosphatidyltransferase (EC 2.7.8.5), encoded by WAI_RS0109045 or WAI_RS0112235 or WP_001160187.1.
- H2O + Phosphatidylglycerophosphate (14-methyl-hexadecanoyl, anteiso-C17) -> Phosphatidylglycerol (14-methyl-hexadecanoyl, anteiso-C17) + phosphate in the cytosol. anteisoheptadecanoyl-Phosphatidylglycerophosphate phosphohydrolase (EC 3.1.3.27), encoded by (WAI_RS0102350 or WP_000154043.1) or (WAI_RS0108600 or WP_001256538.1).
- CDP-1,2-dianteisoheptadecanoylglycerol (14-methyl-hexadecanoyl, anteiso-C17) + L-serine -> CMP + H+ + Phosphatidylserine (14-methyl-hexadecanoyl, anteiso-C17) in the cytosol. anteisoheptadecanoyl-CDPdiacylglycerol-serine O-phosphatidyltransferase (EC 2.7.8.8), encoded by WAI_RS0116815.
- H+ + Phosphatidylserine (14-methyl-hexadecanoyl, anteiso-C17) -> CO2 + Phosphatidylethanolamine (14-methyl-hexadecanoyl, anteiso-C17) in the cytosol. anteisoheptadecanoyl-phosphatidylserine decarboxylase (EC 4.1.1.65), encoded by WAI_RS0125515.

Subsystem: Glycerophospholipid metabolism